Cardiolipin Biosynthesis CL(i-15:0/16:0/i-18:0/25:0) (SMP0236093, PW237838)

Organism: Homo sapiens
Category: Metabolite Pathway / Metabolic

Summary:
Cardiolipin (CL) is an important component of the inner mitochondrial membrane where it constitutes about 20% of the total lipid composition. It is essential for the optimal function of numerous enzymes that are involved in mitochondrial energy metabolism (Wikipedia). Cardiolipin biosynthesis occurs mainly in the mitochondria, but there also exists an alternative synthesis route for CDP-diacylglycerol that takes place in the endoplasmic reticulum. This second route may supplement this pathway. All membrane-localized enzymes are coloured dark green in the image. First, dihydroxyacetone phosphate (or glycerone phosphate) from glycolysis is used by the cytosolic enzyme glycerol-3-phosphate dehydrogenase [NAD(+)] to synthesize sn-glycerol 3-phosphate. Second, the mitochondrial outer membrane enzyme glycerol-3-phosphate acyltransferase esterifies an acyl-group to the sn-1 position of sn-glycerol 3-phosphate to form 1-acyl-sn-glycerol 3-phosphate (lysophosphatidic acid or LPA). Third, the enzyme 1-acyl-sn-glycerol-3-phosphate acyltransferase converts LPA into phosphatidic acid (PA or 1,2-diacyl-sn-glycerol 3-phosphate) by esterifying an acyl-group to the sn-2 position of the glycerol backbone. PA is then transferred to the inner mitochondrial membrane to continue cardiolipin synthesis. Fourth, magnesium-dependent phosphatidate cytidylyltransferase catalyzes the conversion of PA into CDP-diacylglycerol. Fifth, CDP-diacylglycerol--glycerol-3-phosphate 3-phosphatidyltransferase synthesizes phosphatidylglycerophosphate (PGP). Sixth, phosphatidylglycerophosphatase and protein-tyrosine phosphatase dephosphorylates PGP to form phosphatidylglycerol (PG). Last, cardiolipin synthase catalyzes the synthesis of cardiolipin by transferring a phosphatidyl group from a second CDP-diacylglycerol to PG. It requires a divalent metal cation cofactor.

Reactions among these elements:
1. Dihydroxyacetone phosphate + NADH => Glycerol 3-phosphate + NAD; catalysed by Glycerol-3-phosphate dehydrogenase [NAD(+)], cytoplasmic (GPD1)
2. Isopentadecanoyl-CoA + Glycerol 3-phosphate => Coenzyme A + LysoPA(i-15:0/0:0); catalysed by Glycerol-3-phosphate acyltransferase

Proteins:
Glycerol-3-phosphate dehydrogenase [NAD(+)], cytoplasmic (GPD1, P21695); 1-Acyl-sn-glycerol-3-phosphate acyltransferase epsilon (AGPAT5, Q9NUQ2); Phosphatidate cytidylyltransferase 2 (CDS2, O95674); CDP-diacylglycerol--glycerol-3-phosphate 3-phosphatidyltransferase, mitochondrial (PGS1, Q32NB8); Phosphatidylglycerophosphatase and protein-tyrosine phosphatase 1 (PTPMT1, Q8WUK0); Cardiolipin synthase (CRLS1, Q9UJA2); Glycerol-3-phosphate acyltransferase

Genes in the diagram:
GPAM

Metabolites:
Coenzyme A; Cytidine monophosphate; Cytidine triphosphate; Dihydroxyacetone phosphate; Glycerol 3-phosphate; Hydrogen Ion; Isopentadecanoyl-CoA; LysoPA(i-15:0/0:0); NAD; NADH; PA(i-15:0/16:0); PG(16:0/16:0); Phosphate; Pyrophosphate; Water

References:
PMID 16678169, PMID 21173190, PMID 22409430, PMID 16460752, PMID 24549054, PMID 7772607, PMID 14702039, PMID 17974005